# Metabolic pathways - Pichia kudriavzevii (part 8 of 8)
KEGG pathway pkz01100
Organism: Pichia kudriavzevii (Eukaryotes > Fungi > Ascomycetes > Pichiomycetes)
The steps and any description are KEGG's general ones. This genome's genes are matched to them by orthology.

Further reactions:
  D-Xylose <=> Xylitol. Xylitol + NADP+ <=> D-Xylose + NADPH + H+ (R01431, EC 1.1.1.307, 1.1.1.431). Catalysed by D-xylose reductase: C5L36_0B11990.
  D-Xylose <=> Xylitol. Xylitol + NAD+ <=> D-Xylose + NADH + H+ (R09477, EC 1.1.1.307, 1.1.1.430). Catalysed by D-xylose reductase: C5L36_0B11990.
  Deoxycytidine <=> dCMP. dCMP + H2O <=> Deoxycytidine + Orthophosphate (R01664, EC 3.1.3.89). Catalysed by 5'-deoxynucleotidase: C5L36_0D01750.
  Pyridoxal <=> Pyridoxamine. Pyridoxamine + H2O + Oxygen <=> Pyridoxal + Ammonia + Hydrogen peroxide (R01710, EC 1.4.3.5). Catalysed by pyridoxamine 5'-phosphate oxidase: C5L36_0C06330, C5L36_0D06230.
  Pyridoxal <=> Pyridoxine. Pyridoxine + Oxygen <=> Pyridoxal + Hydrogen peroxide (R01711, EC 1.4.3.5). Catalysed by pyridoxamine 5'-phosphate oxidase: C5L36_0C06330, C5L36_0D06230.
  (R)-S-Lactoylglutathione <=> (R)-Lactate. (R)-S-Lactoylglutathione + H2O <=> Glutathione + (R)-Lactate (R01736, EC 3.1.2.6). Catalysed by hydroxyacylglutathione hydrolase: C5L36_0C10320.
  O-Acetyl-L-homoserine <=> L-Homoserine. Acetyl-CoA + L-Homoserine <=> CoA + O-Acetyl-L-homoserine (R01776, EC 2.3.1.31). Catalysed by homoserine O-acetyltransferase/O-succinyltransferase: C5L36_0A01290.
  D-Glucosamine <=> D-Glucosamine 6-phosphate. ATP + D-Glucosamine <=> ADP + D-Glucosamine 6-phosphate (R01961, EC 2.7.1.1). Catalysed by hexokinase: C5L36_0B08820, C5L36_0C00280, C5L36_0D03070, C5L36_0D05250.
  O-Acetyl-L-homoserine <=> L-Homocysteine. O-Acetyl-L-homoserine + Thiosulfate + Thioredoxin + H+ <=> L-Homocysteine + Sulfite + Thioredoxin disulfide + Acetate (R02026). Catalysed by cystathionine gamma-synthase: C5L36_0C09840.
  Imidazole-4-acetaldehyde <=> Imidazole-4-acetate. Imidazole-4-acetaldehyde + NAD+ + H2O <=> Imidazole-4-acetate + NADH + H+ (R04065, EC 1.2.1.3). Catalysed by aldehyde dehydrogenase (NAD+): C5L36_0C02880, C5L36_0C06970, C5L36_0C08090, C5L36_0C09380, C5L36_0D00110, C5L36_0E03210.
  5alpha-Pregnane-3,20-dione <=> Progesterone. 5alpha-Pregnane-3,20-dione + NADP+ <=> Progesterone + NADPH + H+ (R02208, EC 1.3.1.22). Catalysed by 3-oxo-5-alpha-steroid 4-dehydrogenase 3 / polyprenol reductase: C5L36_0A07450.
  Arachidonate <=> Phosphatidylcholine. Phosphatidylcholine + H2O <=> 1-Acyl-sn-glycero-3-phosphocholine + Arachidonate (R01317, EC 3.1.1.4). Catalysed by TAG lipase / steryl ester hydrolase / phospholipase A2 / LPA acyltransferase: C5L36_0B11370.
  Nicotinamide-beta-riboside <=> Nicotinamide. Nicotinamide-beta-riboside + Orthophosphate <=> Nicotinamide + alpha-D-Ribose 1-phosphate (R02294, EC 2.4.2.1). Catalysed by purine-nucleoside phosphorylase: C5L36_0C07100.
  Nicotinamide-beta-riboside <=> Nicotinamide D-ribonucleotide. Nicotinamide D-ribonucleotide + H2O <=> Nicotinamide-beta-riboside + Orthophosphate (R02323, EC 3.1.3.-). Catalysed by pyrimidine and pyridine-specific 5'-nucleotidase: C5L36_0A13080.
  Nicotinamide D-ribonucleotide <=> NAD+. NAD+ + H2O <=> AMP + Nicotinamide D-ribonucleotide (R00103, EC 3.6.1.22). Catalysed by NAD+ diphosphatase: C5L36_0C01910.
  Nicotinamide D-ribonucleotide <=> NAD+. ATP + Nicotinamide D-ribonucleotide <=> Diphosphate + NAD+ (R00137, EC 2.7.7.1, 2.7.7.18). Catalysed by nicotinamide mononucleotide adenylyltransferase: C5L36_0B09720; nicotinamide-nucleotide adenylyltransferase: C5L36_0C09990.
  Nicotinamide-beta-riboside <=> Nicotinamide D-ribonucleotide. ATP + Nicotinamide-beta-riboside <=> ADP + Nicotinamide D-ribonucleotide (R02324, EC 2.7.1.22). Catalysed by nicotinamide/nicotinate riboside kinase: C5L36_0E01030.
  Deoxycytidine <=> Deoxyuridine. Deoxycytidine + H2O <=> Deoxyuridine + Ammonia (R02485, EC 3.5.4.5). Catalysed by cytidine deaminase: C5L36_0E05860.
  Deoxyuridine <=> dUMP. dUMP + H2O <=> Deoxyuridine + Orthophosphate (R02102, EC 3.1.3.89). Catalysed by 5'-deoxynucleotidase: C5L36_0D01750.
  Deoxyuridine <=> Uracil. Deoxyuridine + Orthophosphate <=> Uracil + 2-Deoxy-D-ribose 1-phosphate (R02484, EC 2.4.2.1). Catalysed by purine-nucleoside phosphorylase: C5L36_0C07100.
  (R)-S-Lactoylglutathione <=> Methylglyoxal. (R)-S-Lactoylglutathione <=> Glutathione + Methylglyoxal (R02530, EC 4.4.1.5). Catalysed by lactoylglutathione lyase: C5L36_0A01040, C5L36_0A01050.
  N-Trimethyl-2-aminoethylphosphonate <=> CMP-N-trimethyl-2-aminoethylphosphonate. CTP + N-Trimethyl-2-aminoethylphosphonate <=> Diphosphate + CMP-N-trimethyl-2-aminoethylphosphonate (R02590, EC 2.7.7.15). Catalysed by choline-phosphate cytidylyltransferase: C5L36_0C11330.
  CMP-N-trimethyl-2-aminoethylphosphonate <=> Diacylglyceryl-N-trimethyl-2-aminoethylphosphonate. CMP-N-trimethyl-2-aminoethylphosphonate + 1,2-Diacyl-sn-glycerol <=> CMP + Diacylglyceryl-N-trimethyl-2-aminoethylphosphonate (R04922, EC 2.7.8.2). Catalysed by diacylglycerol cholinephosphotransferase: C5L36_0E00900.
  beta-D-Fructose 6-phosphate <=> alpha-D-Glucose 6-phosphate. alpha-D-Glucose 6-phosphate <=> beta-D-Fructose 6-phosphate (R02740, EC 5.3.1.9). Catalysed by glucose-6-phosphate isomerase: C5L36_0B12160.
  2-Deoxy-D-ribose 5-phosphate <=> Deoxyribose. 2-Deoxy-D-ribose 5-phosphate + ADP <=> Deoxyribose + ATP (R02750, EC 2.7.1.15). Catalysed by ribokinase: C5L36_0C01520.
  3-Oxoacyl-[acyl-carrier protein] <=> (3R)-3-Hydroxyacyl-[acyl-carrier protein]. (3R)-3-Hydroxyacyl-[acyl-carrier protein] + NADP+ <=> 3-Oxoacyl-[acyl-carrier protein] + NADPH + H+ (R02767, EC 1.1.1.100). Catalysed by 3-oxoacyl-[acyl-carrier protein] reductase: C5L36_0C03900.
  (3R)-3-Hydroxyacyl-[acyl-carrier protein] <=> trans-2,3-Dehydroacyl-[acyl-carrier protein]. (3R)-3-Hydroxyacyl-[acyl-carrier protein] <=> trans-2,3-Dehydroacyl-[acyl-carrier protein] + H2O (R10208, EC 4.2.1.-). Catalysed by 3-hydroxyacyl-thioester dehydratase, fungi type: C5L36_0C03580.
  XTP <=> Xanthosine 5'-phosphate. XTP + H2O <=> Xanthosine 5'-phosphate + Diphosphate (R02720, EC 3.6.1.66). Catalysed by XTP/dITP diphosphohydrolase: C5L36_0B06520.
  Pantetheine <=> Pantetheine 4'-phosphate. ATP + Pantetheine <=> ADP + Pantetheine 4'-phosphate (R02971, EC 2.7.1.33). Catalysed by type II pantothenate kinase: C5L36_0E01350.
  Leukotriene B4 <=> Leukotriene A4. Leukotriene A4 + H2O <=> Leukotriene B4 (R03057, EC 3.3.2.6). Catalysed by leukotriene-A4 hydrolase: C5L36_0B09890.
  O-Acetyl-L-homoserine <=> L-Cystathionine. O-Acetyl-L-homoserine + L-Cysteine <=> L-Cystathionine + Acetate (R03217, EC 2.5.1.48). Catalysed by cystathionine gamma-synthase: C5L36_0C09840.
  4-Trimethylammoniobutanal <=> 4-Trimethylammoniobutanoate. 4-Trimethylammoniobutanal + NAD+ + H2O <=> 4-Trimethylammoniobutanoate + NADH + H+ (R03283, EC 1.2.1.3). Catalysed by aldehyde dehydrogenase (NAD+): C5L36_0C02880, C5L36_0C06970, C5L36_0C08090, C5L36_0C09380, C5L36_0D00110, C5L36_0E03210.
  Pseudouridine <=> Pseudouridine 5'-phosphate. ATP + Pseudouridine <=> ADP + Pseudouridine 5'-phosphate (R03315, EC 2.7.1.83). Catalysed by pseudouridylate synthase / pseudouridine kinase: C5L36_0B05820.
  Carbamate <=> Carbamoyl phosphate. ATP + Carbamate <=> ADP + Carbamoyl phosphate (R01395, EC 6.3.5.5). Catalysed by carbamoyl-phosphate synthase large subunit: C5L36_0E00620; carbamoyl-phosphate synthase small subunit: C5L36_0D05050; carbamoyl-phosphate synthase / aspartate carbamoyltransferase: C5L36_0C03730.
  Linoleate <=> Phosphatidylcholine. Phosphatidylcholine + H2O <=> 1-Acyl-sn-glycero-3-phosphocholine + Linoleate (R07064, EC 3.1.1.4). Catalysed by TAG lipase / steryl ester hydrolase / phospholipase A2 / LPA acyltransferase: C5L36_0B11370.
  Glutaminyl-tRNA <=> L-Glutamine. ATP + L-Glutamine + tRNA(Gln) <=> AMP + Diphosphate + Glutaminyl-tRNA (R03652, EC 6.1.1.18). Catalysed by glutaminyl-tRNA synthetase: C5L36_0E01770.
  Aminoacetone <=> Methylglyoxal. Aminoacetone + H2O + Oxygen <=> Methylglyoxal + Ammonia + Hydrogen peroxide (R02529, EC 1.4.3.21). Catalysed by primary-amine oxidase: C5L36_0A05370, C5L36_0B08720.
  Phylloquinone <=> Phylloquinol. Phylloquinone + NADH + H+ <=> Phylloquinol + NAD+ (R03816, EC 1.6.5.2). Catalysed by NAD(P)H dehydrogenase (quinone): C5L36_0C01160, C5L36_0D06210, C5L36_0D06220.
  Tryparedoxin <=> Tryparedoxin disulfide. 2'-Deoxyribonucleoside diphosphate + Tryparedoxin disulfide + H2O <=> Ribonucleoside diphosphate + Tryparedoxin (R08363, EC 1.17.4.1). Catalysed by ribonucleoside-diphosphate reductase subunit M1: C5L36_0A12560, C5L36_0D03490; ribonucleoside-diphosphate reductase subunit M2: C5L36_0A10760.
  Protein lysine <=> Protein N6-methyl-L-lysine. Protein lysine + S-Adenosyl-L-methionine <=> Protein N6-methyl-L-lysine + S-Adenosyl-L-homocysteine (R03875, EC 2.1.1.354, 2.1.1.359, 2.1.1.360, 2.1.1.59). Catalysed by [histone H3]-lysine4 N-trimethyltransferase SETD1: C5L36_0E00970; [histone H3]-lysine79 N-trimethyltransferase: C5L36_0E04360; [cytochrome c]-lysine N-methyltransferase: C5L36_0A03800; [histone H3]-lysine36 N-trimethyltransferase: C5L36_0E03630.
  Protein N6-methyl-L-lysine <=> Protein N6,N6-dimethyl-L-lysine. S-Adenosyl-L-methionine + Protein N6-methyl-L-lysine <=> S-Adenosyl-L-homocysteine + Protein N6,N6-dimethyl-L-lysine (R04866, EC 2.1.1.354, 2.1.1.359, 2.1.1.360, 2.1.1.59). Catalysed by [histone H3]-lysine4 N-trimethyltransferase SETD1: C5L36_0E00970; [histone H3]-lysine79 N-trimethyltransferase: C5L36_0E04360; [cytochrome c]-lysine N-methyltransferase: C5L36_0A03800; [histone H3]-lysine36 N-trimethyltransferase: C5L36_0E03630.
  Protein N6,N6-dimethyl-L-lysine <=> Protein N6,N6,N6-trimethyl-L-lysine. S-Adenosyl-L-methionine + Protein N6,N6-dimethyl-L-lysine <=> S-Adenosyl-L-homocysteine + Protein N6,N6,N6-trimethyl-L-lysine (R04867, EC 2.1.1.354, 2.1.1.359, 2.1.1.360, 2.1.1.59). Catalysed by [histone H3]-lysine4 N-trimethyltransferase SETD1: C5L36_0E00970; [histone H3]-lysine79 N-trimethyltransferase: C5L36_0E04360; [cytochrome c]-lysine N-methyltransferase: C5L36_0A03800; [histone H3]-lysine36 N-trimethyltransferase: C5L36_0E03630.
  Glutaminyl-tRNA <=> L-Glutamyl-tRNA(Gln). Glutaminyl-tRNA + L-Glutamate + Orthophosphate + ADP <=> L-Glutamyl-tRNA(Gln) + L-Glutamine + ATP + H2O (R03905, EC 6.3.5.7). Catalysed by aspartyl-tRNA(Asn)/glutamyl-tRNA(Gln) amidotransferase subunit A: C5L36_0D04480; aspartyl-tRNA(Asn)/glutamyl-tRNA(Gln) amidotransferase subunit B: C5L36_0C08620; glutamyl-tRNA(Gln) amidotransferase subunit F: C5L36_0A11790.
  2-Aminoethylphosphonate <=> CMP-2-aminoethylphosphonate. CTP + 2-Aminoethylphosphonate <=> Diphosphate + CMP-2-aminoethylphosphonate (R04247, EC 2.7.7.14). Catalysed by ethanolamine-phosphate cytidylyltransferase: C5L36_0E00400.
  O-1-Alk-1-enyl-2-acyl-sn-glycero-3-phosphoethanolamine <=> 2-Acyl-1-(1-alkenyl)-sn-glycero-3-phosphate. O-1-Alk-1-enyl-2-acyl-sn-glycero-3-phosphoethanolamine + H2O <=> 2-Acyl-1-(1-alkenyl)-sn-glycero-3-phosphate + Ethanolamine (R07385, EC 3.1.4.4). Catalysed by phospholipase D1/2: C5L36_0A00850.
  5-Hydroxyindoleacetaldehyde <=> 5-Hydroxyindoleacetate. 5-Hydroxyindoleacetaldehyde + NAD+ + H2O <=> 5-Hydroxyindoleacetate + H+ + NADH (R04903, EC 1.2.1.3). Catalysed by aldehyde dehydrogenase (NAD+): C5L36_0C02880, C5L36_0C06970, C5L36_0C08090, C5L36_0C09380, C5L36_0D00110, C5L36_0E03210.
  L-Selenocysteine <=> L-Selenocystathionine. O-Phosphorylhomoserine + L-Selenocysteine <=> L-Selenocystathionine + Orthophosphate (R04944, EC 2.5.1.48). Catalysed by cystathionine gamma-synthase: C5L36_0C09840.
  L-Selenocystathionine <=> Selenohomocysteine. L-Selenocystathionine + H2O <=> Selenohomocysteine + Ammonia + Pyruvate (R04941, EC 4.4.1.13). Catalysed by cysteine-S-conjugate beta-lyase: C5L36_0B06160.
  Selenohomocysteine <=> L-Selenomethionine. Selenohomocysteine + 5-Methyltetrahydropteroyltri-L-glutamate <=> L-Selenomethionine + Tetrahydropteroyltri-L-glutamate (R09365, EC 2.1.1.14). Catalysed by 5-methyltetrahydropteroyltriglutamate--homocysteine methyltransferase: C5L36_0A00150.
  L-Selenomethionine <=> Selenomethionyl-tRNA(Met). ATP + L-Selenomethionine + tRNA(Met) <=> AMP + Diphosphate + Selenomethionyl-tRNA(Met) (R04773, EC 6.1.1.10). Catalysed by methionyl-tRNA synthetase: C5L36_0B12120, C5L36_0D04690.
  L-Selenocysteine <=> L-Selenocystathionine. O-Succinyl-L-homoserine + L-Selenocysteine <=> L-Selenocystathionine + Succinate (R04946, EC 2.5.1.48). Catalysed by cystathionine gamma-synthase: C5L36_0C09840.
  trans-3-Chloroacrylic acid <=> trans-3-Chloroallyl aldehyde. trans-3-Chloroallyl aldehyde + H2O <=> trans-3-Chloroacrylic acid + 2 H+ (R05237, EC 1.2.1.3). Catalysed by aldehyde dehydrogenase (NAD+): C5L36_0C02880, C5L36_0C06970, C5L36_0C08090, C5L36_0C09380, C5L36_0D00110, C5L36_0E03210.
  trans-3-Chloroallyl aldehyde <=> trans-3-Chloro-2-propene-1-ol. trans-3-Chloro-2-propene-1-ol + NAD+ <=> trans-3-Chloroallyl aldehyde + NADH + H+ (R05233, EC 1.1.1.1). Catalysed by S-(hydroxymethyl)glutathione dehydrogenase / alcohol dehydrogenase: C5L36_0B03400; alcohol dehydrogenase, propanol-preferring: C5L36_0B10480, C5L36_0C08610, C5L36_0C10060.
  cis-3-Chloroacrylic acid <=> cis-3-Chloroallyl aldehyde. cis-3-Chloroallyl aldehyde + H2O <=> cis-3-Chloroacrylic acid + 2 H+ (R05238, EC 1.2.1.3). Catalysed by aldehyde dehydrogenase (NAD+): C5L36_0C02880, C5L36_0C06970, C5L36_0C08090, C5L36_0C09380, C5L36_0D00110, C5L36_0E03210.
  cis-3-Chloroallyl aldehyde <=> cis-3-Chloro-2-propene-1-ol. cis-3-Chloro-2-propene-1-ol + NAD+ <=> cis-3-Chloroallyl aldehyde + NADH + H+ (R05234, EC 1.1.1.1). Catalysed by S-(hydroxymethyl)glutathione dehydrogenase / alcohol dehydrogenase: C5L36_0B03400; alcohol dehydrogenase, propanol-preferring: C5L36_0B10480, C5L36_0C08610, C5L36_0C10060.
  Chloroacetic acid <=> Chloroacetaldehyde. Chloroacetaldehyde + NAD+ + H2O <=> Chloroacetic acid + NADH + H+ (R05286, EC 1.2.1.3). Catalysed by aldehyde dehydrogenase (NAD+): C5L36_0C02880, C5L36_0C06970, C5L36_0C08090, C5L36_0C09380, C5L36_0D00110, C5L36_0E03210.
  1-Phosphatidyl-1D-myo-inositol 3,5-bisphosphate <=> 1-Phosphatidyl-1D-myo-inositol 3-phosphate. ATP + 1-Phosphatidyl-1D-myo-inositol 3-phosphate <=> ADP + 1-Phosphatidyl-1D-myo-inositol 3,5-bisphosphate (R05802, EC 2.7.1.150). Catalysed by 1-phosphatidylinositol-3-phosphate 5-kinase: C5L36_0A13110.
  L-Allothreonine <=> Glycine. L-Allothreonine <=> Glycine + Acetaldehyde (R06171, EC 4.1.2.48). Catalysed by threonine aldolase: C5L36_0C00870, C5L36_0D00720.
  D-Arabitol <=> D-Ribulose. D-Arabitol + NAD+ <=> D-Ribulose + NADH + H+ (R07134, EC 1.1.1.250). Catalysed by D-arabinitol 2-dehydrogenase: C5L36_0D03580.
  D-Sorbitol <=> L-Sorbose. D-Sorbitol + NADP+ <=> L-Sorbose + NADPH + H+ (R07346, EC 1.1.1.289). Catalysed by sorbose reductase: C5L36_0A13160.
  1-(1-Alkenyl)-sn-glycero-3-phosphoethanolamine <=> O-1-Alk-1-enyl-2-acyl-sn-glycero-3-phosphoethanolamine. O-1-Alk-1-enyl-2-acyl-sn-glycero-3-phosphoethanolamine + H2O <=> 1-(1-Alkenyl)-sn-glycero-3-phosphoethanolamine + Carboxylate (R07379, EC 3.1.1.4). Catalysed by TAG lipase / steryl ester hydrolase / phospholipase A2 / LPA acyltransferase: C5L36_0B11370.
  Phosphatidylinositol-3,4,5-trisphosphate <=> 1-Phosphatidyl-1D-myo-inositol 3,4-bisphosphate. Phosphatidylinositol-3,4,5-trisphosphate + H2O <=> 1-Phosphatidyl-1D-myo-inositol 3,4-bisphosphate + Orthophosphate (R09827, EC 3.1.3.36). Catalysed by synaptojanin: C5L36_0B04370, C5L36_0C01100.
  Propan-2-ol <=> Acetone. Propan-2-ol + NAD+ <=> Acetone + NADH + H+ (R10703, EC 1.1.1.-). Catalysed by alcohol dehydrogenase: C5L36_0D04400.
  Very-long-chain (3R)-3-hydroxyacyl-CoA <=> Very-long-chain 3-oxoacyl-CoA. Very-long-chain (3R)-3-hydroxyacyl-CoA + NADP+ <=> Very-long-chain 3-oxoacyl-CoA + NADPH + H+ (R10826, EC 1.1.1.330). Catalysed by 17beta-estradiol 17-dehydrogenase / very-long-chain 3-oxoacyl-CoA reductase: C5L36_0E00580.
  Very-long-chain (3R)-3-hydroxyacyl-CoA <=> Very-long-chain trans-2,3-dehydroacyl-CoA. Very-long-chain (3R)-3-hydroxyacyl-CoA <=> Very-long-chain trans-2,3-dehydroacyl-CoA + H2O (R10827, EC 4.2.1.134). Catalysed by very-long-chain (3R)-3-hydroxyacyl-CoA dehydratase: C5L36_0C02520.
  L-Allothreonine <=> L-2-Amino-3-oxobutanoic acid. L-Allothreonine + NADP+ <=> L-2-Amino-3-oxobutanoic acid + NADPH + H+ (R10851, EC 1.1.1.381). Catalysed by 3-hydroxy acid dehydrogenase / malonic semialdehyde reductase: C5L36_0A05790.
  1-Phosphatidyl-1D-myo-inositol 3,5-bisphosphate <=> 1-Phosphatidyl-1D-myo-inositol 5-phosphate. 1-Phosphatidyl-1D-myo-inositol 3,5-bisphosphate + H2O <=> 1-Phosphatidyl-1D-myo-inositol 5-phosphate + Orthophosphate (R10928, EC 3.1.3.95). Catalysed by myotubularin-related protein 6/7/8: C5L36_0A11550.
  (S)-2-Aminobutanoate <=> 2-Oxobutanoate. (S)-2-Aminobutanoate + 2-Oxoglutarate <=> 2-Oxobutanoate + L-Glutamate (R10991, EC 2.6.1.42). Catalysed by branched-chain amino acid aminotransferase: C5L36_0B05710, C5L36_0C09980.
  (S)-2-Aminobutanoate <=> gamma-L-Glutamyl-L-2-aminobutyrate. ATP + L-Glutamate + (S)-2-Aminobutanoate <=> ADP + Orthophosphate + gamma-L-Glutamyl-L-2-aminobutyrate (R10993, EC 6.3.2.2). Catalysed by glutamate---cysteine ligase catalytic subunit: C5L36_0A04760.
  gamma-L-Glutamyl-L-2-aminobutyrate <=> Ophthalmate. ATP + gamma-L-Glutamyl-L-2-aminobutyrate + Glycine <=> ADP + Orthophosphate + Ophthalmate (R10994, EC 6.3.2.3). Catalysed by glutathione synthase: C5L36_0D00200.
  1-Phosphatidyl-1D-myo-inositol 3,5-bisphosphate <=> 1-Phosphatidyl-1D-myo-inositol 3-phosphate. 1-Phosphatidyl-1D-myo-inositol 3,5-bisphosphate + H2O <=> 1-Phosphatidyl-1D-myo-inositol 3-phosphate + Orthophosphate (R12124, EC 3.1.3.-). Catalysed by phosphatidylinositol 3,5-bisphosphate 5-phosphatase: C5L36_0A04780.
  Polyprenol <=> Dolichol. Dolichol + NADP+ <=> Polyprenol + NADPH + H+ (R12299, EC 1.3.1.94). Catalysed by 3-oxo-5-alpha-steroid 4-dehydrogenase 3 / polyprenol reductase: C5L36_0A07450.
  Dolichol <=> Dolichyl phosphate. CTP + Dolichol <=> CDP + Dolichyl phosphate (R01018, EC 2.7.1.108). Catalysed by dolichol kinase: C5L36_0A10180.
  Dolichal <=> ditrans,polycis-Polyprenal. Dolichal + NADP+ <=> ditrans,polycis-Polyprenal + NADPH + H+ (R13444, EC 1.3.1.94). Catalysed by 3-oxo-5-alpha-steroid 4-dehydrogenase 3 / polyprenol reductase: C5L36_0A07450.
  C22972 <=> C22966 + Hexadecanoic acid. C22972 + H2O <=> C22966 + Hexadecanoic acid (R12687, EC 3.-.-.-). Catalysed by GPI inositol-deacylase: C5L36_0D06470.
  C22966 <=> C22967. C22966 + H2O <=> C22967 + Unsaturated fatty acid (R13395, EC 3.1.1.-). Catalysed by post-GPI attachment to proteins factor 3: C5L36_0C07020.
  beta-D-Fructose 2,6-bisphosphate <=> D-Fructose 6-phosphate. ATP + D-Fructose 6-phosphate <=> ADP + beta-D-Fructose 2,6-bisphosphate (R13202, EC 2.7.1.105). Catalysed by 6-phosphofructo-2-kinase: C5L36_0A00650, C5L36_0A01190.
  Acyl-[acyl-carrier protein] + Malonyl-[acyl-carrier protein] <=> 3-Oxoacyl-[acyl-carrier protein] + CO2 + Acyl-carrier protein (R02768, EC 2.3.1.179). Catalysed by 3-oxoacyl-[acyl-carrier-protein] synthase II: C5L36_0A07460.

Other genes on the map:
  C5L36_0D00980: uncharacterized protein [K00411; EC 7.1.1.8]
  C5L36_0B08150: uncharacterized protein [K00413]
  C5L36_0B03180: uncharacterized protein [K00414]
  C5L36_0D01450: uncharacterized protein [K00415]
  C5L36_0B03540: uncharacterized protein [K00416]
  C5L36_0B04280: uncharacterized protein [K00417]
  C5L36_0E01710: uncharacterized protein [K00418]
  C5L36_0C10960: uncharacterized protein [K00419]
  C5L36_0A02170: uncharacterized protein [K00420]
  C5L36_0C01510: uncharacterized protein [K00507; EC 1.14.19.1]
  C5L36_0D05980: uncharacterized protein [K00507; EC 1.14.19.1]
  C5L36_0C09350: uncharacterized protein [K01535; EC 7.1.2.1]
  C5L36_0A05540: uncharacterized protein [K01549]
  C5L36_0C01220: uncharacterized protein [K02127]
  C5L36_0B06570: uncharacterized protein [K02132]
  C5L36_0C10810: uncharacterized protein [K02133; EC 7.1.2.2]
  C5L36_0B08710: uncharacterized protein [K02134]
  C5L36_0C08975: uncharacterized protein [K02135]
  C5L36_0A12470: uncharacterized protein [K02136]
  C5L36_0A01530: uncharacterized protein [K02137]
  C5L36_0B01110: uncharacterized protein [K02138]
  C5L36_0A09280: uncharacterized protein [K02139]
  C5L36_0B08000: uncharacterized protein [K02140]
  C5L36_0A06200: uncharacterized protein [K02141]
  C5L36_0C09830: uncharacterized protein [K02142]
  C5L36_0A08200: uncharacterized protein [K02143]
  C5L36_0D01280: uncharacterized protein [K02143]
  C5L36_0A06610: uncharacterized protein [K02144]
  C5L36_0B08100: uncharacterized protein [K02145; EC 7.1.2.2]
  C5L36_0D05880: uncharacterized protein [K02146]
  C5L36_0C10240: uncharacterized protein [K02147]
  C5L36_0B07950: uncharacterized protein [K02148]
  C5L36_0D02350: uncharacterized protein [K02149]
  C5L36_0B03960: uncharacterized protein [K02150]
  C5L36_0C06460: uncharacterized protein [K02151]
  C5L36_0D05970: uncharacterized protein [K02152]
  C5L36_0B08115: uncharacterized protein [K02153]
  C5L36_0C01440: uncharacterized protein [K02154]
  C5L36_0E04690: uncharacterized protein [K02154]
  C5L36_0A12600: uncharacterized protein [K02155]
  C5L36_0D00960: uncharacterized protein [K02155]
  C5L36_0C05190: uncharacterized protein [K02258]
  C5L36_0A07530: uncharacterized protein [K02260]
  C5L36_0D01820: uncharacterized protein [K02263]
  C5L36_0C02290: uncharacterized protein [K02264]
  C5L36_0B06090: uncharacterized protein [K02265]
  C5L36_0B06050: uncharacterized protein [K02266]
  C5L36_0A09510: uncharacterized protein [K02267]
  C5L36_0A08440: uncharacterized protein [K02269]
  C5L36_0D05180: uncharacterized protein [K02269]
  C5L36_0A08450: uncharacterized protein [K02272]
  C5L36_0D03063: uncharacterized protein [K02564; EC 3.5.99.6]
  C5L36_0A02470: uncharacterized protein [K03372; EC 2.3.1.-]
  C5L36_0B10120: uncharacterized protein [K03661]
  C5L36_0A09630: uncharacterized protein [K03885; EC 1.6.5.9]
  C5L36_0B04540: uncharacterized protein [K03885; EC 1.6.5.9]
  C5L36_0A02240: uncharacterized protein [K03937]
  C5L36_0A01145: uncharacterized protein [K03938]
  C5L36_0D02555: uncharacterized protein [K03939]
  C5L36_0A03575: uncharacterized protein [K03946]
  C5L36_0B11815: uncharacterized protein [K03949]
  C5L36_0E01197: uncharacterized protein [K03950]
  C5L36_0C01360: uncharacterized protein [K03952]
  C5L36_0D01770: uncharacterized protein [K03953]
  C5L36_0B06470: uncharacterized protein [K03955]
  C5L36_0C02225: uncharacterized protein [K03955]
  C5L36_0D04175: uncharacterized protein [K03959]
  C5L36_0D02015: uncharacterized protein [K03963]
  C5L36_0D00130: uncharacterized protein [K03964]
  C5L36_0A10125: uncharacterized protein [K03965]
  C5L36_0A03150: uncharacterized protein [K05289]
  C5L36_0B05080: uncharacterized protein [K05290]
  C5L36_0B05360: uncharacterized protein [K05291]
  C5L36_0B12760: uncharacterized protein [K05291]
  C5L36_0C11150: uncharacterized protein [K05292]
  C5L36_0B10790: uncharacterized protein [K05293]
  C5L36_0A08300: uncharacterized protein [K05529; EC 2.4.1.232]
  C5L36_0C01890: uncharacterized protein [K05530; EC 2.4.1.-]
  C5L36_0D03790: uncharacterized protein [K05531; EC 2.4.1.-]
  C5L36_0A12320: uncharacterized protein [K05532; EC 2.4.1.-]
  C5L36_0D00700: uncharacterized protein [K05533; EC 2.4.1.-]
  C5L36_0D01130: uncharacterized protein [K05534; EC 2.4.1.-]
  C5L36_0A12490: uncharacterized protein [K05535; EC 2.4.1.-]
  C5L36_0B03600: uncharacterized protein [K05535; EC 2.4.1.-]
  C5L36_0B07460: uncharacterized protein [K05535; EC 2.4.1.-]
  C5L36_0B09240: uncharacterized protein [K05535; EC 2.4.1.-]
  C5L36_0B12310: uncharacterized protein [K05535; EC 2.4.1.-]
  C5L36_0B12320: uncharacterized protein [K05535; EC 2.4.1.-]
  C5L36_0B12330: uncharacterized protein [K05535; EC 2.4.1.-]
  C5L36_0C02100: uncharacterized protein [K05535; EC 2.4.1.-]
  C5L36_0C05490: uncharacterized protein [K05535; EC 2.4.1.-]
  C5L36_0C09030: uncharacterized protein [K05535; EC 2.4.1.-]
  C5L36_0D02960: uncharacterized protein [K05535; EC 2.4.1.-]
  C5L36_0C08540: uncharacterized protein [K05538; EC 2.4.1.-]
  C5L36_0C11230: uncharacterized protein [K05538; EC 2.4.1.-]
  C5L36_0B08680: uncharacterized protein [K08738]
  C5L36_0C09550: uncharacterized protein [K10256; EC 1.14.19.6, 1.14.19.22]
  C5L36_0C09560: uncharacterized protein [K10256; EC 1.14.19.6, 1.14.19.22]
  C5L36_0E00715: uncharacterized protein [K11352]
  C5L36_0C06665: uncharacterized protein [K11353]
  C5L36_0A02200: uncharacterized protein [K19029; EC 2.7.1.105, 3.1.3.46]
  C5L36_0B12890: uncharacterized protein [K19030; EC 2.7.1.105, 3.1.3.46]
  C5L36_0C09150: uncharacterized protein [K22337]
  C5L36_0B05290: uncharacterized protein [K25162]

Modules complete in this genome:
  Valine/isoleucine biosynthesis, pyruvate => valine / 2-oxobutanoate => isoleucine (M00019)
  Serine biosynthesis, glycerate-3P => serine (M00020)
  Shikimate pathway, phosphoenolpyruvate + erythrose-4P => chorismate (M00022)
  Tryptophan biosynthesis, chorismate => tryptophan (M00023)
  Phenylalanine biosynthesis, chorismate => phenylpyruvate => phenylalanine (M00024)
  Tyrosine biosynthesis, chorismate => HPP => tyrosine (M00025)
  GABA (gamma-Aminobutyrate) shunt (M00027)
  C10-C20 isoprenoid biosynthesis, non-plant eukaryotes (M00367)
  Histidine biosynthesis, PRPP => histidine (M00026)
  Lysine biosynthesis, AAA pathway, 2-oxoglutarate => 2-aminoadipate => lysine (M00030)
  Ubiquinone biosynthesis, eukaryotes, 4-hydroxybenzoate + polyprenyl-PP => ubiquinone (M00128)
  De novo purine biosynthesis, PRPP + glutamine => IMP (M00048)
  Adenine ribonucleotide biosynthesis, IMP => ADP,ATP (M00049)
  Guanine ribonucleotide biosynthesis, IMP => GDP,GTP (M00050)
  De novo pyrimidine biosynthesis, glutamine (+ PRPP) => UMP (M00051)
  Pyrimidine ribonucleotide biosynthesis, UMP => UDP/UTP,CDP/CTP (M00052)
  Polyamine biosynthesis, arginine => ornithine => putrescine (M00134)
  Deoxyribonucleotide biosynthesis, ADP/GDP/CDP/UDP => dATP/dGTP/dCTP/dUTP (M00053)
  Methionine salvage pathway (M00034)
  beta-Oxidation, acyl-CoA synthesis (M00086)
  C1-unit interconversion, eukaryotes (M00141)
  N-glycan precursor biosynthesis (M00055)
  NADH dehydrogenase (ubiquinone) Fe-S protein/flavoprotein complex, mitochondria (M00143)
  Succinate dehydrogenase (ubiquinone) (M00148)
  Citrate cycle, first carbon oxidation, oxaloacetate => 2-oxoglutarate (M00010)
  Citrate cycle, second carbon oxidation, 2-oxoglutarate => oxaloacetate (M00011)
  Glyoxylate cycle (M00012)
  Glycolysis, core module involving three-carbon compounds (M00002)
  Gluconeogenesis, oxaloacetate => fructose-6P (M00003)
  Pentose phosphate pathway (Pentose phosphate cycle) (M00004)
  PRPP biosynthesis, ribose-5P => PRPP (M00005)
  Lysine biosynthesis, 2-oxoglutarate => 2-oxoadipate (M00433)
  Pentose phosphate pathway, oxidative phase, glucose-6P => ribulose-5P (M00006)
  Glycolysis (Embden-Meyerhof pathway), glucose => pyruvate (M00001)
  Fatty acid elongation in endoplasmic reticulum (M00415)
  Pentose phosphate pathway, non-oxidative phase, fructose-6P => ribose-5P (M00007)
  Citrate cycle (TCA cycle, Krebs cycle) (M00009)
  Ergocalciferol biosynthesis, FPP => ergosterol/ergocalciferol (M00102)
  Proline biosynthesis, glutamate => proline (M00015)
  Methionine biosynthesis, aspartate => homoserine => methionine (M00017)
  Threonine biosynthesis, aspartate => homoserine => threonine (M00018)
  Coenzyme A biosynthesis, pantothenate => CoA (M00120)
  C5 isoprenoid biosynthesis, mevalonate pathway (M00095)
  Acylglycerol degradation (M00098)
  Sphingosine degradation (M00100)
  Assimilatory sulfate reduction, sulfate => H2S (M00176)
  UDP-Glc biosynthesis, Glc => UDP-Glc (M00549)
  Glycine cleavage system (M00621)
  N-glycosylation by oligosaccharyltransferase (M00072)
  Isoleucine biosynthesis, threonine => 2-oxobutanoate => isoleucine (M00570)
  Leucine biosynthesis, 2-oxoisovalerate => 2-oxoisocaproate (M00432)
  Fatty acid biosynthesis, initiation (M00082)
  Fatty acid biosynthesis, elongation (M00083)
  Pyruvate oxidation, pyruvate => acetyl-CoA (M00307)
  Phosphatidylcholine (PC) biosynthesis, choline => PC (M00090)
  Phosphatidylcholine (PC) biosynthesis, PE => PC (M00091)
  Phosphatidylethanolamine (PE) biosynthesis, PA => PS => PE (M00093)
  Ceramide biosynthesis (M00094)
  Heme biosynthesis, animals and fungi, glycine => heme (M00868)
  Fatty acid biosynthesis in mitochondria, fungi (M00874)
  Arginine biosynthesis, ornithine => arginine (M00844)
  Glycogen degradation, glycogen => glucose-6P (M00855)
  Glycogen biosynthesis, glucose-1P => glycogen/starch (M00854)
  Lipoic acid biosynthesis, eukaryotes, octanoyl-ACP => dihydrolipoyl-H (M00882)
  Lipoic acid biosynthesis, octanoyl-CoA => dihydrolipoyl-E2 (M00884)
  UDP-GlcNAc biosynthesis, eukaryotes, Fru-6P => UDP-GlcNAc (M00892)
  Pyrimidine deoxyribonucleotide biosynthesis, UDP => dTTP (M00938)
  Proline degradation, proline => glutamate (M00970)
  Proline metabolism (M00972)
  Riboflavin biosynthesis, fungi, GTP => riboflavin/FMN/FAD (M00911)
  Pantothenate biosynthesis, 2-oxoisovalerate/spermine => pantothenate (M00913)
  NAD biosynthesis, tryptophan => quinolinate => NAD (M00912)
  Pyridoxal phosphate biosynthesis, R5P + glyceraldehyde-3P + glutamine => pyridoxal-P (M00916)
  Thiamine biosynthesis, pyridoxal-5P => TMP/thiamine/TPP (M00898)
  GDP-Man biosynthesis, Man => GDP-Man (M01015)
  GDP-Man biosynthesis, Fru-6P => GDP-Man (M01000)

Related pathways:
  Glycolysis / Gluconeogenesis; Citrate cycle (TCA cycle); Pentose phosphate pathway; Pentose and glucuronate interconversions; Fructose and mannose metabolism; Galactose metabolism; Ascorbate and aldarate metabolism; Fatty acid biosynthesis; Fatty acid elongation; Fatty acid degradation; Steroid biosynthesis; Ubiquinone and other terpenoid-quinone biosynthesis; Oxidative phosphorylation; Arginine biosynthesis; Purine metabolism; Pyrimidine metabolism; Alanine, aspartate and glutamate metabolism; Glycine, serine and threonine metabolism; Monobactam biosynthesis; Cysteine and methionine metabolism; Valine, leucine and isoleucine degradation; Valine, leucine and isoleucine biosynthesis; Lysine biosynthesis; Lysine degradation; Arginine and proline metabolism; Carbapenem biosynthesis; Histidine metabolism; Tyrosine metabolism; Phenylalanine metabolism; Tryptophan metabolism; Phenylalanine, tyrosine and tryptophan biosynthesis; beta-Alanine metabolism; Taurine and hypotaurine metabolism; Phosphonate and phosphinate metabolism; Selenocompound metabolism; Cyanoamino acid metabolism; D-Amino acid metabolism; Glutathione metabolism; Starch and sucrose metabolism; N-Glycan biosynthesis; Other glycan degradation; Various types of N-glycan biosynthesis; Other types of O-glycan biosynthesis; Mannose type O-glycan biosynthesis; Amino sugar and nucleotide sugar metabolism; Glycosaminoglycan degradation; Biosynthesis of various nucleotide sugars; Glycerolipid metabolism; Inositol phosphate metabolism; Glycosylphosphatidylinositol (GPI)-anchor biosynthesis; Glycerophospholipid metabolism; Ether lipid metabolism; Arachidonic acid metabolism; alpha-Linolenic acid metabolism; Sphingolipid metabolism; Glycosphingolipid biosynthesis - ganglio series; Pyruvate metabolism; Glyoxylate and dicarboxylate metabolism; Propanoate metabolism; Butanoate metabolism; C5-Branched dibasic acid metabolism; One carbon pool by folate; Methane metabolism; Carbon fixation by Calvin cycle; Thiamine metabolism; Riboflavin metabolism; Vitamin B6 metabolism; Nicotinate and nicotinamide metabolism; Pantothenate and CoA biosynthesis; Biotin metabolism; Lipoic acid metabolism; Folate biosynthesis; Atrazine degradation; Porphyrin metabolism; Terpenoid backbone biosynthesis; Sesquiterpenoid and triterpenoid biosynthesis; Nitrogen metabolism; Sulfur metabolism; Biosynthesis of various plant secondary metabolites; Biosynthesis of unsaturated fatty acids
